Cardiolipin Biosynthesis CL(14:1(11Z)/18:0/20:0/20:1(11Z)) (SMP0009405, PW010263)

Organism: Saccharomyces cerevisiae
Category: Metabolic

Steps:
1. Hydrogen Ion + Glycerone phosphate + NADPH => NADP + Glycerol 3-phosphate
2. (2E)-Hexadecenoyl-CoA + Glycerol 3-phosphate => Coenzyme A + 1-palmitoylglycerol 3-phosphate; catalysed by Glycerol-3-phosphate O-acyltransferase (GPT2, SCT1)
3. Palmityl-CoA + 1-palmitoylglycerol 3-phosphate => Coenzyme A + PA(14:1(11Z)/18:0); catalysed by oleoyl-CoA: lysophosphatidate acyltransferase (LOA1, ALE1, TGL4, SLC1, TGL5)
4. Transport: PA(14:1(11Z)/18:0) [Endoplasmic Reticulum] => PA(14:1(11Z)/18:0) [Mitochondrial Outer Membrane]; transporter: ERMES COMPLEX (MMM1, MDM12, MDM10, MDM34)
5. Transport: PA(14:1(11Z)/18:0) [Mitochondrial Outer Membrane] => PA(14:1(11Z)/18:0) [Inner Membrane]; transporter: Ups1/Mdm35p heterodimer (UPS1, MDM35)
6. Cytidine triphosphate + Hydrogen Ion + PA(14:1(11Z)/18:0) => CDP-DG(14:1(11Z)/18:0) + Pyrophosphate; catalysed by Phosphatidate cytidylyltransferase (CDS1, TAM41); EC 2.7.7.41
7. CDP-DG(14:1(11Z)/18:0) + Glycerol 3-phosphate => Cytidine monophosphate + Hydrogen Ion + PGP(14:1(11Z)/18:0); catalysed by CDP-diacylglycerol--glycerol-3-phosphate 3-phosphatidyltransferase (PGS1); EC 2.7.8.5
8. Water + PGP(14:1(11Z)/18:0) => PG(14:1(11Z)/18:0) + Phosphate; catalysed by Phosphatidylglycerophosphatase GEP4, mitochondrial (GEP4); EC 3.1.3.27
9. CDP-DG(20:0/20:1(11Z)) + PG(14:1(11Z)/18:0) => Cytidine monophosphate + CL(14:1(11Z)/18:0/20:0/20:1(11Z)) + Hydrogen Ion; catalysed by Cardiolipin synthase (CMP-forming) (CRD1); EC 2.7.8.41
10. CL(14:1(11Z)/18:0/20:0/20:1(11Z)) => CL(14:1(11Z)/18:0/20:0/20:1(11Z)) (the change is not specified)
11. CL(14:1(11Z)/18:0/20:0/20:1(11Z)) => 1-MLCL(0:0/16:0/16:0/16:0); catalysed by lipase Cldp1 (CENPK1137D_3078)
12. 1-MLCL(0:0/16:0/16:0/16:0) => 2-MLCL(16:0/16:0/16:0/0:0)
13. 2-MLCL(16:0/16:0/16:0/0:0) => 2-MLCL(16:0/16:0/16:0/0:0) (the change is not specified)
14. 2-MLCL(16:0/16:0/16:0/0:0) => CL(14:1(11Z)/18:0/20:0/20:1(11Z)); catalysed by transacylase Taz1p (CENPK1137D_1833)

Proteins:
Glycerol-3-phosphate O-acyltransferase 2 (GPT2, P36148); Glycerol-3-phosphate O-acyltransferase 1 (SCT1, P32784); acyl-CoA:lyso-phospholipid acyltransferase (ALE1, Q08548); Probable 1-acyl-sn-glycerol-3-phosphate acyltransferase (SLC1, P33333); Lipase 4 (TGL4, P36165); Lysophosphatidic acid:oleoyl-CoA acyltransferase 1 (LOA1, Q06508); Lipase 5 (TGL5, Q12043); CDP-diacylglycerol--glycerol-3-phosphate 3-phosphatidyltransferase (PGS1, P25578); Phosphatidate cytidylyltransferase, mitochondrial (TAM41, P53230); Phosphatidylglycerophosphatase GEP4, mitochondrial (GEP4, P38812); Protein UPS1, mitochondrial (UPS1, Q05776); Mitochondrial distribution and morphology protein 34 (MDM34, P53083); Phosphatidate cytidylyltransferase (CDS1, P38221); Mitochondrial distribution and morphology protein 35 (MDM35, O60200); Maintenance of mitochondrial morphology protein 1 (MMM1, P41800); Mitochondrial distribution and morphology protein 10 (MDM10, P18409); Mitochondrial distribution and morphology protein 12 (MDM12, Q92328); Cardiolipin synthase (CMP-forming) (CRD1, Q07560); lipase Cldp1 (CENPK1137D_3078, N1P9W4); transacylase Taz1p (CENPK1137D_1833, N1NWI7)

Metabolites:
(2E)-Hexadecenoyl-CoA; 1-MLCL(0:0/16:0/16:0/16:0); 1-palmitoylglycerol 3-phosphate; 2-MLCL(16:0/16:0/16:0/0:0); CDP-DG(14:1(11Z)/18:0); CDP-DG(20:0/20:1(11Z)); CL(14:1(11Z)/18:0/20:0/20:1(11Z)); Coenzyme A; Cytidine monophosphate; Cytidine triphosphate; Glycerol 3-phosphate; Glycerone phosphate; Hydrogen Ion; NADP; NADPH; PA(14:1(11Z)/18:0); PG(14:1(11Z)/18:0); PGP(14:1(11Z)/18:0); Palmityl-CoA; Phosphate; Pyrophosphate; Water

Summary:
The biosynthesis of cardiolipin (CL) begins in the endoplasmic reticulum. Glycerone phosphate interacts with an NADPH resulting in the release of NADP and glycerol 3-phosphate. Glycerol 3-phosphate reacts with glycerol-3-phosphate O-acyltransferase resulting in the release of 1-acyl-sn-glycerol 3-phosphate (lysophosphatidic acid or LysoPA). The resulting compound reacts with an acyl-CoA via lysophosphatidate acyltransferase, resulting in the release of a phosphatidic acid (PA or 1,2-diacyl-sn-glycerol 3-phosphate). Phosphatidic acid is transported to the mitochondrial outer membrane. Once in, it gets transported into the mitochondrial inner membrane. The phosphatidic acid reacts with cytidine triphosphate through a phosphatidate cytidyltransferase resulting in the release of a CDP-diacylglycerol (CDP-DG). The resulting compound reacts with a glycerol 3-phosphate through a CDP-diacylglycerol-glycerol-3-phosphate 3-phosphatidyltransferase resulting in the release of cytidine monophosphate and phosphatidylglycerophosphate (PGP). PGP reacts with phosphatidylglycerophosphatase GEP4 resulting in the release of phosphatidylglycerol (PG). PG reacts with a CDP-DG through a cardiolipin synthase resulting in the release of CL and cytidine monophosphate. Cardiolipin remodelling begins with the removal of an acyl chain to form 1-monolysocardiolipin (1-MLCL) via the lipase Cld1p. This is followed by the enzyme Taz1p transferring an acyl chain from a phospholipid (e.g. phosphatidylcholine) to reform cardiolipin.